A KEGG organism pathway
Organism: Rickettsia conorii subsp. heilongjiangensis (Prokaryotes > Bacteria > Alphaproteobacteria > Rickettsia)
Genes are placed on KEGG's reference pathway by orthology. The organism may not use every step.
Only part of this genome's gene assignments is listed here.

## Reactions
* 5'-Methylthioadenosine => S-Methyl-5-thio-D-ribose 1-phosphate. 5'-Methylthioadenosine + Orthophosphate <=> Adenine + S-Methyl-5-thio-D-ribose 1-phosphate (R01402, EC 2.4.2.28). Catalysed by purine-nucleoside/S-methyl-5'-thioadenosine phosphorylase / adenosine deaminase: Rh054_03765.
* L-Aspartate => 4-Phospho-L-aspartate. ATP + L-Aspartate <=> ADP + 4-Phospho-L-aspartate (R00480, EC 2.7.2.4). Catalysed by aspartate kinase: Rh054_06375.
* 4-Phospho-L-aspartate => L-Aspartate 4-semialdehyde. L-Aspartate 4-semialdehyde + Orthophosphate + NADP+ <=> 4-Phospho-L-aspartate + NADPH + H+ (R02291, EC 1.2.1.11). Catalysed by aspartate-semialdehyde dehydrogenase: Rh054_02450.
* 2-Oxobutanoate <=> (S)-2-Aminobutanoate. (S)-2-Aminobutanoate + 2-Oxoglutarate <=> 2-Oxobutanoate + L-Glutamate (R10991, EC 2.6.1.42). Catalysed by branched-chain amino acid aminotransferase: Rh054_03345.
* 3-Sulfino-L-alanine => 3-Sulfinylpyruvate. 3-Sulfino-L-alanine + 2-Oxoglutarate <=> 3-Sulfinylpyruvate + L-Glutamate (R02619, EC 2.6.1.1). Catalysed by aspartate aminotransferase: Rh054_00715.
* L-Cysteine <=> Mercaptopyruvate. L-Cysteine + 2-Oxoglutarate <=> Mercaptopyruvate + Glutamate (R00896, EC 2.6.1.1). Catalysed by aspartate aminotransferase: Rh054_00715.
* L-Cysteate <=> 3-Sulfopyruvate. L-Cysteate + 2-Oxoglutarate <=> 3-Sulfopyruvate + L-Glutamate (R02433, EC 2.6.1.1). Catalysed by aspartate aminotransferase: Rh054_00715.
* (2R)-3-Sulfolactate <=> 3-Sulfopyruvate. (2R)-3-Sulfolactate + NAD+ <=> 3-Sulfopyruvate + NADH + H+ (R07136, EC 1.1.1.37). Catalysed by malate dehydrogenase: Rh054_02960.

This pathway is Cysteine and methionine metabolism - Rickettsia conorii subsp. heilongjiangensis.
KEGG pathway rhe00270
Class: Metabolism > Amino acid metabolism

Cysteine and methionine are sulfur-containing amino acids. Cysteine is synthesized from serine through different pathways in different organism groups. In bacteria and plants, cysteine is converted from serine (via acetylserine) by transfer of hydrogen sulfide. In animals, methionine-derived homocysteine is used as sulfur source and its condensation product with serine (cystathionine) is converted to cysteine. Cysteine is metabolized to pyruvate in multiple routes. Methionine is an essential amino acid, which animals cannot synthesize. In bacteria and plants, methionine is synthesized from aspartate. S-Adenosylmethionine (SAM), synthesized from methionine and ATP, is a methyl group donor in many important transfer reactions including DNA methylation for regulation of gene expression. SAM may also be used to regenerate methionine in the methionine salvage pathway.
